Pantothenate and CoA biosynthesis in Blattabacterium sp. (Blatta orientalis) str. Tarazona
Subsystem of Path2Models BMID000000142541, a genome-scale metabolic model of Blattabacterium sp. (Blatta orientalis) str. Tarazona. It holds 10 reactions and 8 genes.
The model assigns no subsystems; reactions are grouped by the KEGG pathway of their KEGG reaction, so a group may be only a fragment of its pathway. Arrows are two-way because the pipeline did not curate directions.

1. pyruvate:pyruvate acetaldehydetransferase (decarboxylating), EC 2.2.1.6, 4.1.3.18
   H(+) + 2 pyruvate <=> CO(2) + 2-acetyllactate  (intracellular)
   Genes: BLBBOR_551 or BLBBOR_552

2. 2,3-Dihydroxy-3-methylbutanoate:NADP+ oxidoreductase (isomerizing), EC 1.1.1.86
   H(+) + 2-acetyllactate + NADPH <=> NADP(+) + 2,3-dihydroxy-3-methylbutanoate  (intracellular)
   Genes: BLBBOR_550

3. 2,3-Dihydroxy-3-methylbutanoate hydro-lyase, EC 4.2.1.9
   2,3-dihydroxy-3-methylbutanoate <=> H2O + 3-methyl-2-oxobutanoate  (intracellular)
   Genes: BLBBOR_553

4. L-Valine:2-oxoglutarate aminotransferase, EC 2.6.1.42, 2.6.1.6
   3-methyl-2-oxobutanoate + L-glutamate <=> L-valine zwitterion + 2-oxoglutarate  (intracellular)
   Genes: BLBBOR_451

5. ATP:dephospho-CoA 3'-phosphotransferase, EC 2.7.1.24
   H(+) + CoA + ADP <=> ATP + 3'-dephospho-CoA(2-)  (intracellular)
   Genes: BLBBOR_199

6. ATP:pantetheine-4'-phosphate adenylyltransferase, EC 2.7.7.3
   H(+) + ATP + D-pantetheine 4'-phosphate <=> diphosphate(3-) + 3'-dephospho-CoA(2-)  (intracellular)
   Genes: BLBBOR_285

7. Dephospho-CoA nucleotidohydrolase, EC 3.6.1.9
   H2O + 3'-dephospho-CoA(2-) <=> 2 H(+) + AMP + D-pantetheine 4'-phosphate  (intracellular)
   Genes: BLBBOR_285

8. ATP:pantothenate 4'-phosphotransferase, EC 2.7.1.33, 2.7.1.34
   H(+) + D-pantetheine 4'-phosphate + ADP <=> pantetheine + ATP  (intracellular)
   Genes: BLBBOR_134

9. ATP:pantothenate 4'-phosphotransferase, EC 2.7.1.33
   H(+) + N-[(R)-4-phosphonatopantothenoyl]-L-cysteinate + ADP <=> ATP + N-[(R)-pantothenoyl]-L-cysteinate  (intracellular)
   Genes: BLBBOR_134

10. ATP:pantothenate 4'-phosphotransferase, EC 2.7.1.33
   H(+) + (R)-4'-phosphopantothenate + ADP <=> ATP + (R)-pantothenate  (intracellular)
   Genes: BLBBOR_134

Genes: BLBBOR_451, BLBBOR_553, BLBBOR_551, BLBBOR_552, BLBBOR_199, BLBBOR_134, BLBBOR_550, BLBBOR_285